# Taurine and hypotaurine metabolism - Salmonella enterica subsp. enterica serovar Tennessee
KEGG pathway senc00430
Organism: Salmonella enterica subsp. enterica serovar Tennessee (Prokaryotes > Bacteria > Enterobacteria > Salmonella)
Derived from the reference map by orthology, which does not show that the pathway is active here.
Class: Metabolism > Metabolism of other amino acids

Phosphate acetyltransferase-acetate kinase pathway, acetyl-CoA => acetate (module M00579, complete in this genome):
1) Acetyl-CoA <=> Acetyl phosphate. Acetyl-CoA + Orthophosphate <=> CoA + Acetyl phosphate (R00230, EC 2.3.1.8). Catalysed by phosphate acetyltransferase: SEET0819_18780.
2) Acetyl phosphate <=> Acetate. ATP + Acetate <=> ADP + Acetyl phosphate (R00315, EC 2.7.2.1). Catalysed by acetate kinase: SEET0819_18775.

Further reactions:
* Taurine => 5-L-Glutamyl-taurine. (5-L-Glutamyl)-peptide + Taurine <=> Peptide + 5-L-Glutamyl-taurine (R01687, EC 2.3.2.2). Catalysed by gamma-glutamyltranspeptidase / glutathione hydrolase: ggt (SEET0819_01345).

Modules complete in this genome:
* Phosphate acetyltransferase-acetate kinase pathway, acetyl-CoA => acetate (M00579)
